KBase model GCF_000023785.1: Transport, Inner Membrane
Organism: Hirschia baltica ATCC 49814
23 reactions and 14 genes.
The model file names no subsystems; reactions are grouped by the subsystem or pathway that their identifiers have in BiGG, VMH, KEGG or MetaCyc, so a group may be only a fragment of its pathway.

reaction | equation | compartment | EC | gene rule | PMID
Cob(1)alamin transport via ABC system | H2O [cytosol] + ATP [cytosol] + Cbl [extracellular space] -> ADP [cytosol] + Phosphate [cytosol] + H+ [cytosol] + Cbl [cytosol] | several | 3.6.3.33 | HBAL_RS10835 and HBAL_RS10930 and HBAL_RS10830 and HBAL_RS12570 and HBAL_RS10840 | -
D-glucosamine transport via PEP:Pyr PTS | Phosphoenolpyruvate [cytosol] + GLUM [extracellular space] <-> Pyruvate [cytosol] + D-Glucosamine phosphate [cytosol] | several | - | HBAL_RS04060 | -
D-fructose transport via PEP:Pyr PTS | Phosphoenolpyruvate [cytosol] + D-Fructose [extracellular space] <-> Pyruvate [cytosol] + D-fructose-1-phosphate [cytosol] | several | - | HBAL_RS04060 | -
mannitol transport via PEP:Pyr PTS | Phosphoenolpyruvate [cytosol] + D-Mannitol [extracellular space] <-> Pyruvate [cytosol] + D-mannitol-1-phosphate [cytosol] | several | - | HBAL_RS04060 | -
maltose transport via PEP:Pyr PTS | Phosphoenolpyruvate [cytosol] + Maltose [extracellular space] <-> Pyruvate [cytosol] + maltose-6-phosphate [cytosol] | several | - | HBAL_RS04060 | -
sucrose transport via PEP:Pyr PTS | Phosphoenolpyruvate [cytosol] + Sucrose [extracellular space] <-> Pyruvate [cytosol] + 6-Phosphosucrose [cytosol] | several | - | HBAL_RS04060 | -
Galactitol transport via PEP:Pyr PTS | Phosphoenolpyruvate [cytosol] + Dulcose [extracellular space] <-> Pyruvate [cytosol] + Galactitol 1-phosphate [cytosol] | several | - | HBAL_RS04060 | -
N-Acetyl-D-glucosamine transport via PEP:Pyr PTS | Phosphoenolpyruvate [cytosol] + N-Acetyl-D-glucosamine [extracellular space] <-> Pyruvate [cytosol] + N-Acetyl-D-glucosamine 6-phosphate [cytosol] | several | - | HBAL_RS04060 | -
arbutin transport via PEP:Pyr PTS | Phosphoenolpyruvate [cytosol] + Ursin [extracellular space] <-> Pyruvate [cytosol] + Arbutin-6P [cytosol] | several | - | HBAL_RS04060 | -
D-sorbitol transport via PEP:Pyr PTS | Phosphoenolpyruvate [cytosol] + Sorbitol [extracellular space] <-> Pyruvate [cytosol] + Sorbitol 6-phosphate [cytosol] | several | - | HBAL_RS04060 | -
D-mannose transport via PEP:Pyr PTS | Phosphoenolpyruvate [cytosol] + D-Mannose [extracellular space] <-> Pyruvate [cytosol] + D-mannose-6-phosphate [cytosol] | several | - | HBAL_RS04060 | -
D-glucose transport via PEP:Pyr PTS | D-Glucose [extracellular space] + Phosphoenolpyruvate [cytosol] <-> Pyruvate [cytosol] + D-glucose-6-phosphate [cytosol] | several | - | HBAL_RS04060 | -
trehalose transport via PEP:Pyr PTS | Phosphoenolpyruvate [cytosol] + TRHL [extracellular space] <-> Pyruvate [cytosol] + Trehalose 6-phosphate [cytosol] | several | - | HBAL_RS04060 | -
D-xylose transport in via proton symport | H+ [extracellular space] + Xylose [extracellular space] <-> H+ [cytosol] + Xylose [cytosol] | several | - | HBAL_RS15485 or HBAL_RS14440 | -
D-glucuronate transport via proton symport, reversible | H+ [extracellular space] + Glucuronate [extracellular space] <-> H+ [cytosol] + Glucuronate [cytosol] | several | 2.A.1.14.- | HBAL_RS08010 | -
3-phenylpropionate transport via proton symport, reversible | H+ [extracellular space] + Phenylpropanoate [extracellular space] <-> H+ [cytosol] + Phenylpropanoate [cytosol] | several | - | HBAL_RS02445 | -
ATP phosphohydrolase (disaccharide-importing) | H2O [cytosol] + ATP [cytosol] + Amylotriose [extracellular space] -> ADP [cytosol] + Phosphate [cytosol] + H+ [cytosol] + Amylotriose [cytosol] | several | 3.6.3.18 | HBAL_RS13585 | -
D-galacturonate transport via proton symport, reversible | H+ [extracellular space] + D-Galacturonate [extracellular space] <-> H+ [cytosol] + D-Galacturonate [cytosol] | several | 2.A.1.14.- | HBAL_RS08010 | -
Maltose-ABC transport | H2O [cytosol] + ATP [cytosol] + Maltose [extracellular space] -> ADP [cytosol] + Phosphate [cytosol] + H+ [cytosol] + Maltose [cytosol] | several | 3.6.3.18, 3.6.3.19, 3.A.1.1.- | HBAL_RS13585 | -
D-galactarte transport via proton symport, reversible | H+ [extracellular space] + D-Mucic acid [extracellular space] <-> H+ [cytosol] + D-Mucic acid [cytosol] | several | 2.A.3.1.- | HBAL_RS12625 | -
manganese transport in via proton symport | Mn2+ [extracellular space] + H+ [extracellular space] -> Mn2+ [cytosol] + H+ [cytosol] | several | 2.A.55.-.- | HBAL_RS00875 | -
maltohexaose transport via ABC system | H2O [cytosol] + ATP [cytosol] + Maltohexaose [extracellular space] -> ADP [cytosol] + Phosphate [cytosol] + H+ [cytosol] + Maltohexaose [cytosol] | several | - | HBAL_RS13585 | -
L-rhamnose transport via proton symport | H+ [extracellular space] + L-Rhamnose [extracellular space] <-> H+ [cytosol] + L-Rhamnose [cytosol] | several | - | HBAL_RS13905 | -